Reactions with no subsystem in Clostridium botulinum C str Eklund
Subsystem of AGORA2 Clostridium botulinum C str Eklund, a genome-scale metabolic model of Clostridium botulinum C str Eklund, version 2.01. It holds 6 reactions and 11 genes.

reaction | equation | compartment | EC | gene rule | PMID
ATP synthase (four protons for one ATP) | ADP [cytosol] + 4 H+ [extracellular space] + phosphate [cytosol] -> ATP [cytosol] + H2O [cytosol] + 3 H+ [cytosol] | several | 3.6.3.14 | unknown gene and CBC_RS02815 and unknown gene and CBC_RS02830 and unknown gene and CBC_RS02825 and CBC_RS02835 and unknown gene and CBC_RS02820 | -
cytochrome oxidase bd (ubiquinol-8: 2 protons) | 2 H+ [cytosol] + 0.5 O2 [cytosol] + Ubiquinol-8 [cytosol] -> H2O [cytosol] + 2 H+ [extracellular space] + Ubiquinone-8 [cytosol] | several | 1.10.3.14 | unknown gene and (CBC_RS00575 or CBC_RS04455) and unknown genes and CBC_RS04460 and unknown gene | -
flavin reductase (NAD) | H+ + NADH + Riboflavin -> NAD+ + Reduced riboflavin | cytosol | 1.5.1.36, 1.5.1.41 | CBC_RS04195 | -
hydrogen:ferredoxin oxidoreductase | Reduced ferredoxin -> Oxidized ferredoxin + Hydrogen | cytosol | 1.12.7.2 | - | -
sn-glycerol 3-phosphate:quinone oxidoreductase | Glycerol 3-phosphate + Chinone <-> Dihydroxyacetone phosphate + Hydroquinone | cytosol | - | CBC_RS02425 or CBC_RS09380 | -
bio1 | 0.0030965 10-Formyltetrahydrofolate + 0.0030965 2-Demethylmenaquinone 8 + 0.0030965 5-Methyltetrahydrofolate + 0.0030965 acyl carrier protein + 0.025011 Peptidoglycan polymer (n subunits) + 0.0030965 Adenosylcobalamin + 0.42793 L-alanine + 0.0030965 S-Adenosyl-L-methionine + 0.2467 L-arginine + 0.20083 L-asparagine + 0.20083 L-aspartate + 40.1102 ATP + 0.0030965 calcium(2+) + 0.0030965 Chloride + 0.010648 cardiolipin (tetraoctadecanoyl, n-C18:0) + 0.010648 cardiolipin (14-methyl-hexadecanoyl, anteiso-C17) + 0.010648 cardiolipin (15-methyl-hexadecanoyl, iso-C17) + 0.0030965 CoA + 0.0030965 Co2+ + 0.084104 CTP + 0.0030965 Cu2+ + 0.076147 L-cysteine + 0.022754 dATP + 0.009294 dCTP + 0.009294 dGTP + DNA replication + 0.022754 dTTP + 0.0030965 FAD + 0.0030965 Fe2+ + 0.0030965 Fe3+ + 0.21909 L-glutamine + 0.21909 L-glutamate + 0.50987 Glycine + 0.001806 glycerol teichoic acid (n=45), linked, unsubstituted + 0.001806 glycerol teichoic acid (n=45), linked, D-ala substituted + 0.001806 glycerol teichoic acid (n=45), linked, glucose substituted + 0.0030965 Reduced glutathione + 0.13541 GTP + 35.5403 H2O + 0.079264 L-histidine + 0.2418 L-isoleucine + 0.0030965 potassium + 0.37539 L-leucine + 0.28544 L-lysine + 0.1278 L-methionine + 0.0030965 magnesium + 0.0030965 Mn2+ + 0.0030965 Menaquinone 8 + 0.0030965 NAD+ + 0.0030965 NADP+ + 0.010648 phosphatidylethanolamine (dioctadecanoyl, n-C18:0) + 0.010648 Phosphatidylethanolamine (14-methyl-hexadecanoyl, anteiso-C17) + 0.010648 Phosphatidylethanolamine (15-methyl-hexadecanoyl, iso-C17) + 0.010648 Phosphatidylglycerol (dioctadecanoyl, n-C18:0) + 0.010648 Phosphatidylglycerol (14-methyl-hexadecanoyl, anteiso-C17) + 0.010648 Phosphatidylglycerol (15-methyl-hexadecanoyl, iso-C17) + 0.15452 L-phenylalanine + 0.0030965 Protoheme + 0.18435 L-proline + Protein biosynthesis + 0.0030965 Putrescine + 0.0030965 Pyridoxal 5-phosphate + 0.0030965 Ubiquinone-8 + 0.0030965 Riboflavin + RNA transcription + 0.17946 L-serine + 0.0030965 Siroheme + 0.0030965 sulfate + 0.0030965 Spermidine + 0.001885 minor teichoic acid (acetylgalactosamine glucose phosphate, n=30) + 0.0030965 5,6,7,8-Tetrahydrofolate + 0.0030965 Thiamine diphosphate + 0.21107 L-threonine + 0.047202 L-tryptophan + 0.12068 L-tyrosine + 0.025011 Undecaprenyl diphosphate + 0.001806 UDP-D-glucuronate + 0.090832 UTP + 0.35223 L-valine + 0.0030965 Zinc -> 0.025011 Peptidoglycan polymer (n-1 subunits) + 40 ADP + 0.0030965 apoprotein + Produced biomass + 0.0030965 Cobinamide + 0.0030965 5,6-Dimethylbenzimidazole + 40 H+ + 39.9969 phosphate + 0.48462 Diphosphate | cytosol | - | - | -